Galactose metabolism in Staphylococcus aureus subsp aureus EMRSA16
Subsystem of AGORA2 Staphylococcus aureus subsp aureus EMRSA16, a genome-scale metabolic model of Staphylococcus aureus subsp aureus EMRSA16, version 2.01. It holds 9 reactions and 6 genes.

1. 6-phospho-beta-galactosidase (6PGALSZ), EC 3.2.1.85
   H2O + Lactose 6-phosphate <=> 6-Phospho-D-galactose + D-glucose  (cytosol)

2. 6-phospho-beta-galactosidase (6PGALSZ2i), EC 3.2.1.85
   H2O + Lactose 6-phosphate <=> 6-Phospho-D-galactose + beta D-glucose  (cytosol)
   Genes: SIAG_RS15855

3. galactose-6-phosphate isomerase (GAL6PI), EC 5.3.1.26
   6-Phospho-D-galactose <=> D-Tagatose 6-phosphate  (cytosol)

4. Galactitol-1-phosphate dehydrogenase (GLTPD), EC 1.1.1.251
   Galactitol 1-phosphate + NAD+ <=> H+ + NADH + D-Tagatose 6-phosphate  (cytosol)
   Genes: SIAG_RS06095

5. Galactokinase (GALK), EC 2.7.1.6
   ATP + D-Galactose => ADP + D-galactopyranose 1-phosphate + H+  (cytosol)

6. UDPglucose-Hexose-1-Phosphate Uridylyltransferase (UGLT), EC 2.7.7.12
   D-galactopyranose 1-phosphate + UDPglucose <=> D-Glucose 1-phosphate + UDP-D-galactose(2-)  (cytosol)

7. UTP-Glucose-1-Phosphate Uridylyltransferase (GALU), EC 2.7.7.9
   D-Glucose 1-phosphate + H+ + UTP <=> Diphosphate + UDPglucose  (cytosol)
   Genes: SIAG_RS17330

8. UDPglucose 4-Epimerase (UDPG4E), EC 5.1.3.2
   UDPglucose <=> UDP-D-galactose(2-)  (cytosol)
   Genes: SIAG_RS05715 or SIAG_RS05545

9. Tagatose-bisphosphate aldolase (TGBPA), EC 4.1.2.40
   D-Tagatose 1,6-biphosphate <=> Dihydroxyacetone phosphate + Glyceraldehyde 3-phosphate  (cytosol)
   Genes: SIAG_RS15870

Genes: SIAG_RS15855, SIAG_RS17330, SIAG_RS06095, SIAG_RS15870, SIAG_RS05715, SIAG_RS05545